One subsystem of CL_bin_17_pep (JianfengLiu1/Biohydrogen_GEMs_iMeta), a genome-scale metabolic model of an organism or community that the file does not name: 10 reactions and 4 genes.
The model file names no subsystems; reactions are grouped by the subsystem or pathway that their identifiers have in BiGG, VMH, KEGG or MetaCyc, so a group may be only a fragment of its pathway.

1. DGTP:pyruvate 2-O-phosphotransferase, cytosol, EC 2.7.1.40
   DGDP + H+ + Phosphoenolpyruvate → DGTP + Pyruvate  (cytosol)
   Genes: CL_bin_17_GM001183

2. ANTDR
   ATP + Reduced FMN → DATP + FMN C17H19N4O9P + H2O  (cytosol)

3. AP3S
   ADP + ATP + 4 H+ → P1,P3-Bis(5-adenosyl) triphosphate + Diphosphate  (cytosol)
   Genes: CL_bin_17_GM000098

4. TPHAP
   H2O + P1,P3-Bis(5-adenosyl) triphosphate → ADP + AMP + 5 H+  (cytosol)

5. Deoxyguanosine kinase, EC 2.7.1.113, 2.7.1.145, 2.7.1.74
   ATP + Deoxyguanosine → ADP + DGMP + H+  (cytosol)
   Genes: CL_bin_17_GM000302

6. GDPDPKE
   ATP + GTP + 6 H+ → AMP + PppGpp  (cytosol)
   Genes: CL_bin_17_GM000684

7. PPGPPDPE
   H2O + PppGpp → GTP + 7 H+ + Diphosphate  (cytosol)
   Genes: CL_bin_17_GM000684

8. R1PI
   2-Deoxy-D-ribose 1-phosphate + 2 H+ ⇌ 2-deoxy-alpha-D-ribose 1-phosphate  (cytosol)

9. RNTR2_2
   Reduced FMN + GTP → DGTP + FMN C17H19N4O9P + H2O  (cytosol)

10. DATP:pyruvate O2-phosphotransferase Purine metabolism EC:2.7.1.40
   DADP + H+ + Phosphoenolpyruvate → DATP + Pyruvate  (cytosol)
   Genes: CL_bin_17_GM001183

Genes: CL_bin_17_GM001183, CL_bin_17_GM000098, CL_bin_17_GM000302, CL_bin_17_GM000684

Subsystem: Purine metabolism